Path2Models BMID000000140350: Starch and sucrose metabolism
Organism: Clavibacter michiganensis subsp. michiganensis (strain NCPPB 382)
28 reactions and 37 genes.
The model assigns no subsystems; reactions are grouped by the KEGG pathway of their KEGG reaction, so a group may be only a fragment of its pathway. Arrows are two-way because the pipeline did not curate directions.

1. alpha-D-Glucose 6-phosphate ketol-isomerase (MNXR35757_i), EC 5.3.1.9
   beta-D-fructofuranose 6-phosphate(2-) <-> alpha-D-glucose 6-phosphate(2-)  (intracellular)
   Genes: CMM_1736

2. alpha-D-Glucose 1-phosphate 1,6-phosphomutase (MNXR34277_i), EC 5.4.2.10, 5.4.2.2, 5.4.2.5, 5.4.2.6, 5.4.2.8
   alpha-D-glucose 6-phosphate(2-) <-> alpha-D-glucose 1-phosphate(2-)  (intracellular)
   Genes: CMM_0513

3. UTP:alpha-D-glucose-1-phosphate uridylyltransferase (MNXR37123_i), EC 2.7.7.9
   H(+) + diphosphate(3-) + UDP-D-glucose(2-) <-> H(+) + UTP (3-) + alpha-D-glucose 1-phosphate(2-)  (intracellular)
   Genes: CMM_2446

4. ATP:alpha-D-glucose-1-phosphate adenylyltransferase (MNXR33815_i), EC 2.7.7.27
   H(+) + ATP + alpha-D-glucose 1-phosphate(2-) <-> diphosphate(3-) + ADP-D-glucose  (intracellular)
   Genes: CMM_1719

5. ADP-glucose:1,4-alpha-D-glucan 4-alpha-D-glucosyltransferase (MNXR59368_i), EC 2.4.1.21
   linear maltodextrin + ADP <-> ADP-D-glucose + linear maltodextrin  (intracellular)
   Genes: CMM_1718

6. 1,4-alpha-D-Glucan:1,4-alpha-D-glucan 6-alpha-D-(1,4-alpha-D-glucano)-transferase (MNXR59322_i), EC 2.4.1.18
   linear maltodextrin <-> starch  (intracellular)
   Genes: CMM_1397

7. 1,4-alpha-D-Glucan glucanohydrolase (MNXR14946_i), EC 3.2.1.1
   starch <-> starch + H2O  (intracellular)
   Genes: CMM_1714

8. 1,4-alpha-D-Glucan:orthophosphate alpha-D-glucosyltransferase (MNXR59323_i), EC 2.4.1.1
   linear maltodextrin + alpha-D-glucose 1-phosphate(2-) <-> starch + phosphate  (intracellular)
   Genes: CMM_1399

9. R09995 (MNXR61295_i)
   alpha,alpha-trehalose <-> starch  (intracellular)
   Genes: CMM_0765 or CMM_1401 or CMM_1430 or CMM_1431 or CMM_1432

10. alpha-maltose 1-phosphate:(1->4)-alpha-D-glucan 4-alpha-D-maltosyltransferase (MNXR61294_i), EC 2.4.99.16
   linear maltodextrin + phosphate <-> alpha-maltose 1-phosphate + linear maltodextrin  (intracellular)
   Genes: CMM_1398

11. 1,4-alpha-D-Glucan:1,4-alpha-D-glucan 4-alpha-D-glycosyltransferase (MNXR59801_i), EC 2.4.1.25
   maltose <-> D-glucopyranose + linear maltodextrin  (intracellular)
   Genes: CMM_2797

12. Sucrose:2,1-beta-D-fructan 1-beta-D-fructosyltransferase (MNXR36154_i), EC 2.4.1.10
   sucrose + Levan <-> D-glucopyranose + Levan  (intracellular)
   Genes: CMM_0614

13. ATP:alpha-D-glucose 6-phosphotransferase (MNXR14890_i), EC 2.7.1.1, 2.7.1.2
   H(+) + alpha-D-glucose 6-phosphate(2-) + ADP <-> ATP + alpha-D-glucose  (intracellular)
   Genes: CMM_1876 or CMM_2137 or CMM_1631 or CMM_2953

14. sucrose alpha-glucohydrolase (MNXR11052_i), EC 3.2.1.20, 3.2.1.21, 3.2.1.22, 3.2.1.26, 3.2.1.48
   sucrose + H2O <-> beta-D-fructofuranose + alpha-D-glucose  (intracellular)
   Genes: CMM_2797 or CMM_2780

15. D-Glucoside glucohydrolase (MNXR59493_i), EC 3.2.1.21
   H2O + D-glucoside <-> a primary alcohol + alpha-D-glucose  (intracellular)
   Genes: CMM_0082 or CMM_0083 or CMM_0088 or CMM_0100 or CMM_0101 or CMM_0299 or CMM_0883 or CMM_1041

16. maltose glucohydrolase (MNXR14508_i), EC 3.2.1.20
   maltose + H2O <-> 2 alpha-D-glucose  (intracellular)
   Genes: CMM_2797

17. alpha-D-Glucose 6-phosphate phosphohydrolase (MNXR14892_i), EC 3.1.3.9
   H2O + alpha-D-glucose 6-phosphate(2-) <-> phosphate + alpha-D-glucose  (intracellular)
   Genes: CMM_1631 or CMM_1876 or CMM_2137 or CMM_2953

18. Sucrose 6-phosphate fructohydrolase (MNXR57585_i), EC 3.2.1.26, 3.2.1.-
   H2O + Sucrose 6-phosphate <-> beta-D-fructofuranose + alpha-D-glucose 6-phosphate(2-)  (intracellular)
   Genes: CMM_2780

19. UDPglucose:D-glucose-6-phosphate 1-alpha-D-glucosyltransferase (MNXR59394_i), EC 2.4.1.15
   H(+) + UDP + alpha,alpha-trehalose 6-phosphate(2-) <-> alpha-D-glucose 6-phosphate(2-) + UDP-D-glucose(2-)  (intracellular)
   Genes: CMM_1085

20. UDP-glucose:NAD+ 6-oxidoreductase (MNXR24865_i), EC 1.1.1.22
   H2O + UDP-D-glucose(2-) + 2 NAD(+) <-> 3 H(+) + 2 NADH(2-) + UDP-alpha-D-glucuronate(3-)  (intracellular)
   Genes: CMM_1429

21. UDP-glucose:glycogen 4-alpha-D-glucosyltransferase (MNXR59419_i), EC 2.4.1.12
   UDP + Cellulose <-> UDP-D-glucose(2-) + Cellulose  (intracellular)
   Genes: CMM_2256

22. 1,4-beta-D-Glucan glucohydrolase (MNXR35780_i), EC 3.2.1.21
   H2O + Cellulose <-> beta-D-glucose + Cellulose  (intracellular)
   Genes: CMM_0082 or CMM_0083 or CMM_0088 or CMM_0100 or CMM_0101 or CMM_0299 or CMM_0883 or CMM_1041

23. cellobiose glucohydrolase (MNXR14507_i), EC 3.2.1.21
   H2O + cellobiose <-> 2 beta-D-glucose  (intracellular)
   Genes: CMM_0082 or CMM_0083 or CMM_0088 or CMM_0100 or CMM_0101 or CMM_0299 or CMM_0883 or CMM_1041

24. 1,4-(1,3;1,4)-beta-D-Glucan 4-glucanohydrolase (MNXR35779_i), EC 3.2.1.4, 3.2.1.91
   H2O + Cellulose <-> cellobiose + Cellulose  (intracellular)
   Genes: CMM_2443 or pCM1_0020

25. Trehalose-6-phosphate phosphohydrolase (MNXR5121_i), EC 3.1.3.12
   H2O + alpha,alpha-trehalose 6-phosphate(2-) <-> alpha,alpha-trehalose + phosphate  (intracellular)
   Genes: CMM_1086

26. Maltose alpha-D-glucosylmutase (MNXR3648_i), EC 5.4.99.16, 5.4.99.6
   alpha,alpha-trehalose <-> maltose  (intracellular)
   Genes: CMM_1714

27. Poly(1,4-alpha-D-galacturonate) galacturonohydrolase (MNXR59302_i), EC 3.2.1.15, 3.2.1.67
   H2O + Pectate <-> alpha-D-galacturonate + Pectate  (intracellular)
   Genes: CMM_2871

28. D-xylose xylohydrolase (MNXR14817_i), EC 3.2.1.37
   H2O + 1,4-beta-D-Xylan <-> D-xylose + 1,4-beta-D-Xylan  (intracellular)
   Genes: CMM_0110